A KEGG organism pathway
Organism: Burkholderia cepacia GG4 (Prokaryotes > Bacteria > Betaproteobacteria > Burkholderia)
The steps and any description are KEGG's general ones. This genome's genes are matched to them by orthology.

Genes:
GEM_3181: RpoB protein [K03043; EC 2.7.7.6]
GEM_3180: DNA-directed RNA polymerase subunit beta [K03046; EC 2.7.7.6]
GEM_3147: DNA-directed RNA polymerase subunit alpha [K03040; EC 2.7.7.6]
GEM_2527: DNA-directed RNA polymerase subunit omega [K03060; EC 2.7.7.6]

This pathway is RNA polymerase - Burkholderia cepacia GG4.
KEGG pathway bct03020
Class: Genetic Information Processing > Transcription
